Biosynthesis of secondary metabolites - Candidatus Electrothrix scaldis (part 2 of 2)
KEGG pathway esd01110
Organism: Candidatus Electrothrix scaldis (Prokaryotes > Bacteria > Thermodesulfobacteriota > Electrothrix)
Projected from a reference pathway through KEGG orthologs, so not all of it need apply to this organism.

Further reactions:
- Phosphoenolpyruvate <=> 3-Phosphonopyruvate (R00661, EC 5.4.2.9). Catalysed by phosphoenolpyruvate phosphomutase / 2-hydroxyethylphosphonate cytidylyltransferase: aepX (SD837_15215).
- 3-Phosphonopyruvate <=> Phosphonoacetaldehyde. 3-Phosphonopyruvate <=> Phosphonoacetaldehyde + CO2 (R04053, EC 4.1.1.82). Catalysed by phosphonopyruvate decarboxylase: aepY (SD837_15210).
- 2-Hydroxyethylphosphonate <=> Cytidine 5'-{[hydroxy(2-hydroxyethyl)phosphonoyl]phosphate}. 2-Hydroxyethylphosphonate + CTP <=> Cytidine 5'-{[hydroxy(2-hydroxyethyl)phosphonoyl]phosphate} + Diphosphate (R12498, EC 2.7.7.104). Catalysed by phosphoenolpyruvate phosphomutase / 2-hydroxyethylphosphonate cytidylyltransferase: aepX.
- Chorismate <=> Prephenate (R01715, EC 5.4.99.5). Catalysed by chorismate mutase / prephenate dehydratase: pheA (SD837_16005).
- Prephenate <=> Phenylpyruvate. Prephenate <=> Phenylpyruvate + H2O + CO2 (R01373, EC 4.2.1.51). Catalysed by chorismate mutase / prephenate dehydratase: pheA.
- Phenylpyruvate <=> L-Phenylalanine. L-Phenylalanine + 2-Oxoglutarate <=> Phenylpyruvate + L-Glutamate (R00694, EC 2.6.1.1, 2.6.1.9). Catalysed by aspartate aminotransferase: SD837_05670; histidinol-phosphate aminotransferase: hisC; aspartate aminotransferase: SD837_18515.
- L-Arogenate <=> L-Phenylalanine. L-Arogenate <=> L-Phenylalanine + H2O + CO2 (R00691, EC 4.2.1.51). Catalysed by chorismate mutase / prephenate dehydratase: pheA.
- L-Histidine => Hercynine. L-Histidine + 3 S-Adenosyl-L-methionine + H+ <=> Hercynine + 3 S-Adenosyl-L-homocysteine (R01169, EC 2.1.1.44). Catalysed by L-histidine Nalpha-methyltransferase: egtD (SD837_14135).
- trans,trans-Farnesyl diphosphate <=> di-trans,poly-cis-Undecaprenyl diphosphate. trans,trans-Farnesyl diphosphate + 8 Isopentenyl diphosphate <=> di-trans,poly-cis-Undecaprenyl diphosphate + 8 Diphosphate (R06447, EC 2.5.1.31). Catalysed by undecaprenyl diphosphate synthase: SD837_17220.
- trans,trans-Farnesyl diphosphate <=> all-trans-Octaprenyl diphosphate. trans,trans-Farnesyl diphosphate + 5 Isopentenyl diphosphate <=> all-trans-Octaprenyl diphosphate + 5 Diphosphate (R09248, EC 2.5.1.90). Catalysed by octaprenyl-diphosphate synthase: SD837_06275.
- S-Farnesyl protein <=> Protein C-terminal S-farnesyl-L-cysteine. S-Farnesyl protein + H2O <=> Protein C-terminal S-farnesyl-L-cysteine + Peptide (R09845, EC 3.4.24.84). Catalysed by STE24 endopeptidase: SD837_09815.
- Acyl-carrier protein + Malonyl-CoA <=> Malonyl-[acyl-carrier protein]. Malonyl-CoA + Acyl-carrier protein <=> CoA + Malonyl-[acyl-carrier protein] (R01626, EC 2.3.1.39). Catalysed by [acyl-carrier-protein] S-malonyltransferase: fabD (SD837_07735).
- Acetyl-CoA <=> Malonyl-CoA. ATP + Acetyl-CoA + HCO3- <=> ADP + Orthophosphate + Malonyl-CoA (R00742, EC 6.4.1.2). Catalysed by acetyl-CoA carboxylase carboxyl transferase subunit alpha: SD837_10725.
- Acetate <=> Acetyl-CoA. ATP + Acetate + CoA <=> AMP + Diphosphate + Acetyl-CoA (R00235, EC 6.2.1.1). Catalysed by acetyl-CoA synthetase: acs (SD837_18525).
- Malonyl-CoA <=> Dodecanoyl-[acyl-carrier protein]. Malonyl-CoA + Acetyl-CoA <=> Dodecanoyl-[acyl-carrier protein] (R11671). Catalysed by 3-oxoacyl-[acyl-carrier protein] reductase: fabG (SD837_03695), fabG (SD837_04505), SD837_05345, SD837_17690, fabG (SD837_21655); enoyl-[acyl-carrier protein] reductase I: SD837_21665; [acyl-carrier-protein] S-malonyltransferase: fabD.
- L-Aspartate <=> Oxaloacetate. L-Aspartate + 2-Oxoglutarate <=> Oxaloacetate + L-Glutamate (R00355, EC 2.6.1.1). Catalysed by aspartate aminotransferase: SD837_05670; aspartate aminotransferase: SD837_18515.
- Pyruvate <=> Phosphoenolpyruvate. ATP + Pyruvate + H2O <=> AMP + Phosphoenolpyruvate + Orthophosphate (R00199, EC 2.7.9.2). Catalysed by pyruvate, water dikinase: ppsA (SD837_10855).
- Pyruvate <=> Acetyl-CoA. 2 Reduced ferredoxin + Acetyl-CoA + CO2 + 2 H+ <=> 2 Oxidized ferredoxin + Pyruvate + CoA (R01196, EC 1.2.7.1, 1.2.7.11). Catalysed by 2-oxoglutarate/2-oxoacid ferredoxin oxidoreductase subunit alpha: SD837_14280, SD837_17730; 2-oxoglutarate/2-oxoacid ferredoxin oxidoreductase subunit beta: SD837_14275, SD837_17725; pyruvate-ferredoxin/flavodoxin oxidoreductase: nifJ (SD837_09935).
- Oxaloacetate <=> Phosphoenolpyruvate. GTP + Oxaloacetate <=> GDP + Phosphoenolpyruvate + CO2 (R00431, EC 4.1.1.32). Catalysed by phosphoenolpyruvate carboxykinase (GTP): SD837_00870.
- Oxaloacetate <=> Phosphoenolpyruvate. ITP + Oxaloacetate <=> IDP + Phosphoenolpyruvate + CO2 (R00726, EC 4.1.1.32). Catalysed by phosphoenolpyruvate carboxykinase (GTP): SD837_00870.
- 4-Coumarate <=> 4-Hydroxystyrene. 4-Coumarate <=> 4-Hydroxystyrene + CO2 (R02952, EC 4.1.1.102). Catalysed by flavin prenyltransferase: SD837_09370.
- Sinapyl alcohol <=> Syringyl lignin (R03919, EC 1.11.1.21). Catalysed by catalase-peroxidase: katG (SD837_03595).
- L-Tyrosine <=> 3-(4-Hydroxyphenyl)pyruvate. L-Tyrosine + 2-Oxoglutarate <=> 3-(4-Hydroxyphenyl)pyruvate + L-Glutamate (R00734, EC 2.6.1.1, 2.6.1.9). Catalysed by aspartate aminotransferase: SD837_05670; histidinol-phosphate aminotransferase: hisC; aspartate aminotransferase: SD837_18515.
- Coniferyl alcohol <=> Guaiacyl lignin (R02596, EC 1.11.1.21). Catalysed by catalase-peroxidase: katG.
- 4-Coumaryl alcohol <=> p-Hydroxyphenyl lignin (R04007, EC 1.11.1.21). Catalysed by catalase-peroxidase: katG.
- Dimethylallyl diphosphate <=> tRNA containing 6-isopentenyladenosine. Dimethylallyl diphosphate + tRNA adenine <=> Diphosphate + tRNA containing 6-isopentenyladenosine (R01122, EC 2.5.1.75). Catalysed by tRNA dimethylallyltransferase: miaA (SD837_10440).
- Dimethylallyl diphosphate <=> 1-Hydroxy-2-methyl-2-butenyl 4-diphosphate. Dimethylallyl diphosphate + 2 Oxidized ferredoxin + H2O <=> 1-Hydroxy-2-methyl-2-butenyl 4-diphosphate + 2 Reduced ferredoxin + 2 H+ (R08210, EC 1.17.7.4). Catalysed by 4-hydroxy-3-methylbut-2-en-1-yl diphosphate reductase: ispH.
- Chorismate <=> 3-[(1-Carboxyvinyl)oxy]benzoate. Chorismate <=> 3-[(1-Carboxyvinyl)oxy]benzoate + H2O (R10666, EC 4.2.1.151). Catalysed by chorismate dehydratase: SD837_09405.
- 3-[(1-Carboxyvinyl)oxy]benzoate <=> 6-Amino-6-deoxyfutalosine. S-Adenosyl-L-methionine + 3-[(1-Carboxyvinyl)oxy]benzoate + H2O <=> 6-Amino-6-deoxyfutalosine + L-Methionine + HCO3- (R10667, EC 2.5.1.120). Catalysed by aminodeoxyfutalosine synthase: mqnE (SD837_15550).
- Dehypoxanthine futalosine <=> Cyclic dehypoxanthine futalosine. Dehypoxanthine futalosine + S-Adenosyl-L-methionine <=> Cyclic dehypoxanthine futalosine + 5'-Deoxyadenosine + L-Methionine (R08588, EC 1.21.98.1). Catalysed by cyclic dehypoxanthinyl futalosine synthase: mqnC (SD837_09415).
- Cyclic dehypoxanthine futalosine <=> 1,4-Dihydroxy-6-naphthoate. Cyclic dehypoxanthine futalosine <=> 1,4-Dihydroxy-6-naphthoate + Glycerone (R08589, EC 4.1.99.29). Catalysed by 5,8-dihydroxy-2-naphthoate synthase: SD837_03655.
- Menaquinone <=> Menaquinol. Menaquinone + H+ + NADH <=> Menaquinol + NAD+ (R02964, EC 1.6.5.2). Catalysed by NAD(P)H dehydrogenase (quinone): wrbA (SD837_08095).
- 6-Amino-6-deoxyfutalosine <=> Futalosine. 6-Amino-6-deoxyfutalosine + H2O <=> Futalosine + Ammonia (R10695, EC 3.5.4.40). Catalysed by aminodeoxyfutalosine deaminase: SD837_09410.
- Futalosine <=> Dehypoxanthine futalosine. Futalosine + H2O <=> Dehypoxanthine futalosine + Hypoxanthine (R08587, EC 3.2.2.26). Catalysed by futalosine hydrolase: mqnB (SD837_01770).
- Phylloquinol <=> Phylloquinone. Phylloquinone + NADH + H+ <=> Phylloquinol + NAD+ (R03816, EC 1.6.5.2). Catalysed by NAD(P)H dehydrogenase (quinone): wrbA.
- 2-Oxoglutarate <=> Succinyl-CoA. 2 Reduced ferredoxin + Succinyl-CoA + CO2 + 2 H+ <=> 2 Oxidized ferredoxin + 2-Oxoglutarate + CoA (R01197, EC 1.2.7.11, 1.2.7.3). Catalysed by 2-oxoglutarate/2-oxoacid ferredoxin oxidoreductase subunit alpha: SD837_14280, SD837_17730; 2-oxoglutarate/2-oxoacid ferredoxin oxidoreductase subunit beta: SD837_14275, SD837_17725; 2-oxoglutarate ferredoxin oxidoreductase subunit delta: SD837_14285; 2-oxoglutarate ferredoxin oxidoreductase subunit gamma: SD837_14270.
- L-Glutamate <=> 2-Oxoglutarate. 2 L-Glutamate + NADP+ <=> L-Glutamine + 2-Oxoglutarate + NADPH + H+ (R00114, EC 1.4.1.13). Catalysed by glutamate synthase (NADPH) small chain: SD837_03400.
- L-Glutamate <=> L-Glutamyl 5-phosphate. ATP + L-Glutamate <=> ADP + L-Glutamyl 5-phosphate (R00239, EC 2.7.2.11). Catalysed by glutamate 5-kinase: proB (SD837_16755).
- L-Glutamate <=> N-Acetyl-L-glutamate. Acetyl-CoA + L-Glutamate <=> CoA + N-Acetyl-L-glutamate (R00259, EC 2.3.1.1). Catalysed by amino-acid N-acetyltransferase: SD837_18805; glutamate N-acetyltransferase / amino-acid N-acetyltransferase: argJ (SD837_12655).
- N-Acetyl-L-glutamate <=> N-Acetyl-L-glutamate 5-phosphate. ATP + N-Acetyl-L-glutamate <=> ADP + N-Acetyl-L-glutamate 5-phosphate (R02649, EC 2.7.2.8). Catalysed by acetylglutamate kinase: argB (SD837_02285).
- Uroporphyrinogen I <=> Coproporphyrinogen I. Uroporphyrinogen I <=> Coproporphyrinogen I + 4 CO2 (R04972, EC 4.1.1.37). Catalysed by uroporphyrinogen decarboxylase: hemE.
- Coproporphyrinogen III <=> Coproporphyrin III. Coproporphyrinogen III + 3 Oxygen <=> Coproporphyrin III + 3 Hydrogen peroxide (R04178, EC 1.3.3.15). Catalysed by protoporphyrinogen/coproporphyrinogen III oxidase: hemG.
- Heme <=> Heme O. Heme + H2O + trans,trans-Farnesyl diphosphate <=> Heme O + Diphosphate (R07411, EC 2.5.1.141). Catalysed by heme o synthase: SD837_04420.
- 3-Phospho-D-glycerate <=> 3-Phospho-D-glyceroyl phosphate. ATP + 3-Phospho-D-glycerate <=> ADP + 3-Phospho-D-glyceroyl phosphate (R01512, EC 2.7.2.3). Catalysed by phosphoglycerate kinase: SD837_05585.
- 3-Phospho-D-glycerate <=> 3-Phosphonooxypyruvate. 3-Phospho-D-glycerate + NAD+ <=> 3-Phosphonooxypyruvate + NADH + H+ (R01513, EC 1.1.1.95). Catalysed by D-3-phosphoglycerate dehydrogenase / 2-oxoglutarate reductase: serA (SD837_10600), SD837_12025.
- O-Phospho-L-serine <=> 3-Phosphonooxypyruvate. O-Phospho-L-serine + 2-Oxoglutarate <=> 3-Phosphonooxypyruvate + L-Glutamate (R04173, EC 2.6.1.52). Catalysed by phosphoserine aminotransferase: serC (SD837_14205).
- L-Serine <=> L-Cysteine. L-Serine + Hydrogen sulfide <=> L-Cysteine + H2O (R00891, EC 4.2.1.22). Catalysed by cystathionine beta-synthase: SD837_15250.
- L-Serine <=> L-Cystathionine. L-Serine + L-Homocysteine <=> L-Cystathionine + H2O (R01290, EC 4.2.1.22). Catalysed by cystathionine beta-synthase: SD837_15250.
- L-Cystathionine <=> L-Homocysteine. L-Cystathionine + H2O <=> L-Homocysteine + Ammonia + Pyruvate (R01286, EC 4.4.1.13). Catalysed by cysteine-S-conjugate beta-lyase: SD837_10395.
- L-Homocysteine <=> L-Methionine. 5-Methyltetrahydrofolate + L-Homocysteine <=> Tetrahydrofolate + L-Methionine (R00946, EC 2.1.1.13). Catalysed by methionine synthase / methylenetetrahydrofolate reductase (NADH): SD837_15260.
- 2-(2'-Methylthio)ethylmalic acid <=> 3-(2'-Methylthio)ethylmalic acid (R08620, EC 4.2.1.170). Catalysed by 3-isopropylmalate/(R)-2-methylmalate dehydratase large subunit: SD837_17840.
- 2-Oxo-5-methylthiopentanoic acid <=> Homomethionine. 2-Oxo-5-methylthiopentanoic acid + L-Amino acid <=> Homomethionine + 2-Oxo acid (R08622, EC 2.6.1.-). Catalysed by branched-chain amino acid aminotransferase: SD837_01575.
- 2-Phospho-D-glycerate <=> Phosphoenolpyruvate. 2-Phospho-D-glycerate <=> Phosphoenolpyruvate + H2O (R00658, EC 4.2.1.11). Catalysed by enolase 1/2/3: eno (SD837_09660).
- 2-Phospho-D-glycerate <=> 3-Phospho-D-glycerate (R01518, EC 5.4.2.12). Catalysed by 2,3-bisphosphoglycerate-independent phosphoglycerate mutase: gpmI (SD837_05930); 2,3-bisphosphoglycerate-independent phosphoglycerate mutase: SD837_01145, SD837_06095.
- Ammonia <=> L-Glutamine. L-Glutamine + H2O <=> L-Glutamate + Ammonia (R00256, EC 6.3.5.5). Catalysed by carbamoyl-phosphate synthase large subunit: carB; carbamoyl-phosphate synthase small subunit: carA.
- L-Proline <=> (S)-1-Pyrroline-5-carboxylate. L-Proline + NAD+ <=> (S)-1-Pyrroline-5-carboxylate + NADH + H+ (R01248, EC 1.5.1.2). Catalysed by pyrroline-5-carboxylate reductase: proC (SD837_09650).
- L-Proline <=> (S)-1-Pyrroline-5-carboxylate. L-Proline + NADP+ <=> (S)-1-Pyrroline-5-carboxylate + NADPH + H+ (R01251, EC 1.5.1.2). Catalysed by pyrroline-5-carboxylate reductase: proC.
- CDP-diacylglycerol <=> Phosphatidylserine. CDP-diacylglycerol + L-Serine <=> CMP + Phosphatidylserine (R01800, EC 2.7.8.8). Catalysed by CDP-diacylglycerol---serine O-phosphatidyltransferase: pssA (SD837_00490).
- Phosphatidylserine <=> Phosphatidylethanolamine. Phosphatidylserine <=> Phosphatidylethanolamine + CO2 (R02055, EC 4.1.1.65). Catalysed by phosphatidylserine decarboxylase: SD837_02190, SD837_13015.
- Phosphatidate <=> CDP-diacylglycerol. CTP + Phosphatidate <=> Diphosphate + CDP-diacylglycerol (R01799, EC 2.7.7.41). Catalysed by phosphatidate cytidylyltransferase: SD837_17215.
- Phosphatidate <=> 1-Acyl-sn-glycerol 3-phosphate. Phosphatidate + CoA <=> 1-Acyl-sn-glycerol 3-phosphate + Acyl-CoA (R02241, EC 2.3.1.51). Catalysed by 1-acyl-sn-glycerol-3-phosphate acyltransferase: SD837_04885.
- 1,2-Diacyl-sn-glycerol <=> Phosphatidate. ATP + 1,2-Diacyl-sn-glycerol <=> ADP + Phosphatidate (R02240, EC 2.7.1.107). Catalysed by diacylglycerol kinase (ATP): SD837_20005.
- L-Glutamate 5-semialdehyde <=> L-Glutamyl 5-phosphate. L-Glutamate 5-semialdehyde + Orthophosphate + NADP+ <=> L-Glutamyl 5-phosphate + NADPH + H+ (R03313, EC 1.2.1.41). Catalysed by glutamate-5-semialdehyde dehydrogenase: SD837_10275.
- N-Acetyl-L-glutamate 5-semialdehyde <=> N-Acetyl-L-glutamate 5-phosphate. N-Acetyl-L-glutamate 5-semialdehyde + Orthophosphate + NADP+ <=> N-Acetyl-L-glutamate 5-phosphate + NADPH + H+ (R03443, EC 1.2.1.38). Catalysed by N-acetyl-gamma-glutamyl-phosphate reductase: argC (SD837_20820).
- S-Adenosylmethioninamine + Putrescine <=> Spermidine. S-Adenosylmethioninamine + Putrescine <=> 5'-Methylthioadenosine + Spermidine (R01920, EC 2.5.1.16). Catalysed by spermidine synthase: SD837_20170.
- sn-Glycerol 3-phosphate <=> Glycerone phosphate. sn-Glycerol 3-phosphate + NAD+ <=> Glycerone phosphate + NADH + H+ (R00842, EC 1.1.1.94). Catalysed by glycerol-3-phosphate dehydrogenase (NAD(P)+): SD837_15930.
- sn-Glycerol 3-phosphate <=> Glycerone phosphate. sn-Glycerol 3-phosphate + NADP+ <=> Glycerone phosphate + NADPH + H+ (R00844, EC 1.1.1.94). Catalysed by glycerol-3-phosphate dehydrogenase (NAD(P)+): SD837_15930.
- sn-Glycerol 3-phosphate <=> Glycerone phosphate. sn-Glycerol 3-phosphate + FAD <=> Glycerone phosphate + FADH2 (R00848, EC 1.1.5.3). Catalysed by glycerol-3-phosphate dehydrogenase: SD837_05230.
- sn-Glycerol 3-phosphate <=> 1-Acyl-sn-glycerol 3-phosphate. Acyl phosphate + sn-Glycerol 3-phosphate <=> 1-Acyl-sn-glycerol 3-phosphate + Orthophosphate (R12241, EC 2.3.1.275). Catalysed by acyl phosphate:glycerol-3-phosphate acyltransferase: plsY (SD837_00660).
- D-Ribulose 5-phosphate <=> D-Xylulose 5-phosphate (R01529, EC 5.1.3.1). Catalysed by ribulose-phosphate 3-epimerase: rpe (SD837_01440).
- 2-Polyprenyl-6-methoxy-1,4-benzoquinone <=> 2-Polyprenyl-3-methyl-6-methoxy-1,4-benzoquinone. 2-Polyprenyl-6-methoxy-1,4-benzoquinone + S-Adenosyl-L-methionine <=> 2-Polyprenyl-3-methyl-6-methoxy-1,4-benzoquinone + S-Adenosyl-L-homocysteine (R08774). Catalysed by demethylmenaquinone methyltransferase / 2-methoxy-6-polyprenyl-1,4-benzoquinol methylase: SD837_09400.
- D-Fructose 6-phosphate <=> D-Fructose 1,6-bisphosphate. ATP + D-Fructose 6-phosphate <=> ADP + D-Fructose 1,6-bisphosphate (R00756, EC 2.7.1.11). Catalysed by ATP-dependent phosphofructokinase / diphosphate-dependent phosphofructokinase: SD837_06950.
- D-Fructose 1,6-bisphosphate <=> Glycerone phosphate + D-Glyceraldehyde 3-phosphate (R01068, EC 4.1.2.13). Catalysed by fructose-bisphosphate aldolase, class II: SD837_10635.
- D-Glyceraldehyde 3-phosphate <=> Glycerone phosphate (R01015, EC 5.3.1.1). Catalysed by triosephosphate isomerase (TIM): tpiA (SD837_05580).
- D-Glyceraldehyde 3-phosphate <=> 3-Phospho-D-glyceroyl phosphate. D-Glyceraldehyde 3-phosphate + Orthophosphate + NAD+ <=> 3-Phospho-D-glyceroyl phosphate + NADH + H+ (R01061, EC 1.2.1.12). Catalysed by glyceraldehyde 3-phosphate dehydrogenase (phosphorylating): gap (SD837_03440), SD837_05590.
- D-Glyceraldehyde 3-phosphate + D-Fructose 6-phosphate <=> D-Erythrose 4-phosphate + D-Xylulose 5-phosphate. D-Fructose 6-phosphate + D-Glyceraldehyde 3-phosphate <=> D-Erythrose 4-phosphate + D-Xylulose 5-phosphate (R01067, EC 2.2.1.1). Catalysed by transketolase: SD837_16490.
- D-Glyceraldehyde 3-phosphate + Sedoheptulose 7-phosphate <=> D-Xylulose 5-phosphate + D-Ribose 5-phosphate. Sedoheptulose 7-phosphate + D-Glyceraldehyde 3-phosphate <=> D-Ribose 5-phosphate + D-Xylulose 5-phosphate (R01641, EC 2.2.1.1). Catalysed by transketolase: SD837_16490.
- D-Ribose 5-phosphate <=> 5-Phospho-alpha-D-ribose 1-diphosphate. ATP + D-Ribose 5-phosphate <=> AMP + 5-Phospho-alpha-D-ribose 1-diphosphate (R01049, EC 2.7.6.1). Catalysed by ribose-phosphate pyrophosphokinase: prs (SD837_16210), SD837_18205.
- D-Ribose 5-phosphate <=> D-Ribulose 5-phosphate (R01056, EC 5.3.1.6). Catalysed by ribose 5-phosphate isomerase B: rpiB (SD837_03710).
- D-Glyceraldehyde 3-phosphate + Sedoheptulose 7-phosphate <=> D-Erythrose 4-phosphate + D-Fructose 6-phosphate. Sedoheptulose 7-phosphate + D-Glyceraldehyde 3-phosphate <=> D-Erythrose 4-phosphate + D-Fructose 6-phosphate (R08575, EC 2.2.1.2). Catalysed by transaldolase: fsa (SD837_02515).
- D-Fructose 6-phosphate <=> D-Fructose 1,6-bisphosphate. D-Fructose 1,6-bisphosphate + H2O <=> D-Fructose 6-phosphate + Orthophosphate (R00762, EC 3.1.3.11). Catalysed by fructose-1,6-bisphosphatase I: fbp (SD837_18075).
- D-Fructose 6-phosphate <=> D-Fructose 1,6-bisphosphate. Diphosphate + D-Fructose 6-phosphate <=> Orthophosphate + D-Fructose 1,6-bisphosphate (R00764, EC 2.7.1.90). Catalysed by ATP-dependent phosphofructokinase / diphosphate-dependent phosphofructokinase: SD837_06950.
- Indole <=> L-Tryptophan. L-Serine + Indole <=> L-Tryptophan + H2O (R00674, EC 4.2.1.20). Catalysed by tryptophan synthase alpha chain: trpA; tryptophan synthase beta chain: trpB; tryptophan synthase beta chain: SD837_14800.
- S-Adenosyl-L-methionine <=> S-Adenosylmethioninamine. S-Adenosyl-L-methionine + H+ <=> S-Adenosylmethioninamine + CO2 (R00178, EC 4.1.1.50). Catalysed by S-adenosylmethionine decarboxylase: SD837_13860, SD837_20180.
- L-Arginine <=> Agmatine. L-Arginine <=> Agmatine + CO2 (R00566, EC 4.1.1.19). Catalysed by arginine decarboxylase: speA (SD837_17335).
- Propanoyl-CoA <=> (S)-Methylmalonyl-CoA. ATP + Propanoyl-CoA + HCO3- <=> ADP + Orthophosphate + (S)-Methylmalonyl-CoA (R01859, EC 6.4.1.3). Catalysed by propionyl-CoA carboxylase alpha subunit: accC (SD837_05595); propionyl-CoA carboxylase beta subunit: SD837_17480.
- Isocitrate <=> Oxalosuccinate. Isocitrate + NADP+ <=> Oxalosuccinate + NADPH + H+ (R01899, EC 1.1.1.42). Catalysed by isocitrate dehydrogenase: SD837_00960.
- Oxalosuccinate <=> 2-Oxoglutarate. Oxalosuccinate <=> 2-Oxoglutarate + CO2 (R00268, EC 1.1.1.42). Catalysed by isocitrate dehydrogenase: SD837_00960.
- (S)-Malate <=> Fumarate. (S)-Malate <=> Fumarate + H2O (R01082, EC 4.2.1.2). Catalysed by fumarate hydratase, class I: SD837_03280.
- D-Glucose 1-phosphate <=> alpha-D-Glucose 6-phosphate (R00959, EC 5.4.2.2). Catalysed by phosphoglucomutase: pgm (SD837_00895); phosphomannomutase / phosphoglucomutase: SD837_09330.
- alpha-D-Glucose 6-phosphate <=> beta-D-Glucose 6-phosphate (R02739, EC 5.3.1.9). Catalysed by glucose-6-phosphate isomerase: SD837_01450.
- beta-D-Glucose 6-phosphate <=> D-Glucono-1,5-lactone 6-phosphate. beta-D-Glucose 6-phosphate + NADP+ <=> D-Glucono-1,5-lactone 6-phosphate + NADPH + H+ (R02736, EC 1.1.1.363, 1.1.1.49). Catalysed by glucose-6-phosphate 1-dehydrogenase: zwf (SD837_02780).
- D-Glucono-1,5-lactone 6-phosphate <=> 6-Phospho-D-gluconate. D-Glucono-1,5-lactone 6-phosphate + H2O <=> 6-Phospho-D-gluconate (R02035, EC 3.1.1.31). Catalysed by 6-phosphogluconolactonase: pgl (SD837_04030).
- beta-D-Glucose 6-phosphate <=> D-Glucono-1,5-lactone 6-phosphate. beta-D-Glucose 6-phosphate + NAD+ <=> D-Glucono-1,5-lactone 6-phosphate + NADH + H+ (R10907, EC 1.1.1.363). Catalysed by glucose-6-phosphate 1-dehydrogenase: zwf.
- alpha-D-Glucose 6-phosphate <=> beta-D-Fructose 6-phosphate (R02740, EC 5.3.1.9). Catalysed by glucose-6-phosphate isomerase: SD837_01450.
- alpha-D-Glucose 6-phosphate <=> D-Fructose 6-phosphate (R13199, EC 5.3.1.9). Catalysed by glucose-6-phosphate isomerase: SD837_01450.
- D-Glucose 1-phosphate <=> D-Glucose 6-phosphate (R08639, EC 5.4.2.2). Catalysed by phosphoglucomutase: pgm; phosphomannomutase / phosphoglucomutase: SD837_09330.
- D-Glucose 6-phosphate <=> D-Glucose. ATP + D-Glucose <=> ADP + D-Glucose 6-phosphate (R00299, EC 2.7.1.2). Catalysed by glucokinase: glk (SD837_15065).
- D-Glucose 6-phosphate <=> D-Fructose 6-phosphate (R00771, EC 5.3.1.9). Catalysed by glucose-6-phosphate isomerase: SD837_01450.
- Starch <=> D-Glucose 1-phosphate. Starch + Orthophosphate <=> Amylose + D-Glucose 1-phosphate (R02111, EC 2.4.1.1). Catalysed by glycogen phosphorylase: SD837_06280, glgP (SD837_11160); 4-alpha-glucanotransferase: malQ (SD837_15540).
- O-Succinyl-L-homoserine <=> Succinate + L-Cystathionine. O-Succinyl-L-homoserine + L-Cysteine <=> L-Cystathionine + Succinate (R03260, EC 2.5.1.48). Catalysed by cystathionine gamma-synthase: SD837_15205.
- Succinate <=> Succinyl-CoA. ATP + Succinate + CoA <=> ADP + Orthophosphate + Succinyl-CoA (R00405, EC 6.2.1.5). Catalysed by succinyl-CoA synthetase alpha subunit: sucD (SD837_09225); succinyl-CoA synthetase beta subunit: sucC (SD837_09220).
- Succinate <=> Fumarate. Quinone + Succinate <=> Hydroquinone + Fumarate (R02164, EC 1.3.5.1). Catalysed by succinate dehydrogenase flavoprotein subunit: SD837_06515; succinate dehydrogenase iron-sulfur subunit: SD837_06545; succinate dehydrogenase cytochrome b subunit: SD837_06510.
- Fe-coproporphyrin III <=> Coproporphyrin III. Fe-coproporphyrin III + 2 H+ <=> Coproporphyrin III + Fe2+ (R11329, EC 4.99.1.9). Catalysed by protoporphyrin/coproporphyrin ferrochelatase: hemH.
- Aminofructose 6-phosphate <=> Iminoerythrose 4-phosphate. Aminofructose 6-phosphate + D-Ribose 5-phosphate <=> Iminoerythrose 4-phosphate + Sedoheptulose 7-phosphate (R06590, EC 2.2.1.1). Catalysed by transketolase: SD837_16490.
- AMP <=> ADP. ATP + AMP <=> 2 ADP (R00127, EC 2.7.4.3). Catalysed by adenylate kinase: SD837_06070, SD837_17020.
- IMP <=> 1-(5'-Phosphoribosyl)-5-formamido-4-imidazolecarboxamide. IMP + H2O <=> 1-(5'-Phosphoribosyl)-5-formamido-4-imidazolecarboxamide (R01127, EC 3.5.4.10). Catalysed by phosphoribosylaminoimidazolecarboxamide formyltransferase / IMP cyclohydrolase: SD837_01835.
- IMP <=> Xanthosine 5'-phosphate. IMP + NAD+ + H2O <=> Xanthosine 5'-phosphate + NADH + H+ (R01130, EC 1.1.1.205). Catalysed by IMP dehydrogenase: guaB (SD837_15045).
- Xanthosine 5'-phosphate <=> Xanthine. Xanthosine 5'-phosphate + Diphosphate <=> Xanthine + 5-Phospho-alpha-D-ribose 1-diphosphate (R02142, EC 2.4.2.8). Catalysed by hypoxanthine phosphoribosyltransferase: hpt (SD837_17440).
- Xanthosine <=> Xanthine. Xanthosine + Orthophosphate <=> Xanthine + alpha-D-Ribose 1-phosphate (R02297, EC 2.4.2.1). Catalysed by purine-nucleoside phosphorylase: SD837_08900; purine/pyrimidine-nucleoside phosphorylase: SD837_08640.
- Sulfate <=> Adenylyl sulfate. ATP + Sulfate <=> Diphosphate + Adenylyl sulfate (R00529, EC 2.7.7.4). Catalysed by sulfate adenylyltransferase: sat (SD837_15305), SD837_20860.
- L-Asparagine <=> L-Aspartate. ATP + L-Aspartate + L-Glutamine + H2O <=> AMP + Diphosphate + L-Asparagine + L-Glutamate (R00578, EC 6.3.5.4). Catalysed by asparagine synthase (glutamine-hydrolysing): SD837_06770, asnB (SD837_13770), asnB (SD837_14015), asnB (SD837_17310).
- Ethanol <=> Acetaldehyde. Ethanol + NADP+ <=> Acetaldehyde + NADPH + H+ (R00746, EC 1.1.1.2). Catalysed by alcohol dehydrogenase (NADP+): SD837_18400.
- 5-Phosphoribosylamine <=> 5-Phospho-alpha-D-ribose 1-diphosphate. 5-Phosphoribosylamine + Diphosphate + L-Glutamate <=> L-Glutamine + 5-Phospho-alpha-D-ribose 1-diphosphate + H2O (R01072, EC 2.4.2.14). Catalysed by amidophosphoribosyltransferase: purF (SD837_14435).
- L-Leucine <=> 4-Methyl-2-oxopentanoate. L-Leucine + 2-Oxoglutarate <=> 4-Methyl-2-oxopentanoate + L-Glutamate (R01090, EC 2.6.1.42). Catalysed by branched-chain amino acid aminotransferase: SD837_01575.
- beta-D-Glucose <=> beta-D-Glucose 6-phosphate. ATP + beta-D-Glucose <=> ADP + beta-D-Glucose 6-phosphate (R01600, EC 2.7.1.2). Catalysed by glucokinase: glk.
- alpha-D-Glucose <=> alpha-D-Glucose 6-phosphate. ATP + alpha-D-Glucose <=> ADP + alpha-D-Glucose 6-phosphate (R01786, EC 2.7.1.2). Catalysed by glucokinase: glk.
- N-Acetylornithine <=> N-Acetyl-L-glutamate 5-semialdehyde. N-Acetylornithine + 2-Oxoglutarate <=> N-Acetyl-L-glutamate 5-semialdehyde + L-Glutamate (R02283, EC 2.6.1.11). Catalysed by acetylornithine/N-succinyldiaminopimelate aminotransferase: SD837_02290.
- 5-Phosphoribosylamine <=> 5'-Phosphoribosylglycinamide. ATP + 5-Phosphoribosylamine + Glycine <=> ADP + Orthophosphate + 5'-Phosphoribosylglycinamide (R04144, EC 6.3.4.13). Catalysed by phosphoribosylamine---glycine ligase: purD (SD837_07515).
- 5'-Phosphoribosylglycinamide <=> 5'-Phosphoribosyl-N-formylglycinamide. 10-Formyltetrahydrofolate + 5'-Phosphoribosylglycinamide <=> Tetrahydrofolate + 5'-Phosphoribosyl-N-formylglycinamide (R04325, EC 2.1.2.2). Catalysed by phosphoribosylglycinamide formyltransferase 1: SD837_03355.
- 5'-Phosphoribosyl-N-formylglycinamide <=> 2-(Formamido)-N1-(5'-phosphoribosyl)acetamidine. ATP + 5'-Phosphoribosyl-N-formylglycinamide + L-Glutamine + H2O <=> ADP + Orthophosphate + 2-(Formamido)-N1-(5'-phosphoribosyl)acetamidine + L-Glutamate (R04463, EC 6.3.5.3). Catalysed by phosphoribosylformylglycinamidine synthase: purL (SD837_05705).
- 2-(Formamido)-N1-(5'-phosphoribosyl)acetamidine <=> Aminoimidazole ribotide. ATP + 2-(Formamido)-N1-(5'-phosphoribosyl)acetamidine <=> ADP + Orthophosphate + Aminoimidazole ribotide (R04208, EC 6.3.3.1). Catalysed by phosphoribosylformylglycinamidine cyclo-ligase: purM (SD837_14895).
- 5-Carboxyamino-1-(5-phospho-D-ribosyl)imidazole <=> 1-(5-Phospho-D-ribosyl)-5-amino-4-imidazolecarboxylate (R07405, EC 5.4.99.18). Catalysed by 5-(carboxyamino)imidazole ribonucleotide mutase: SD837_06990.
- 1-(5-Phospho-D-ribosyl)-5-amino-4-imidazolecarboxylate <=> 1-(5'-Phosphoribosyl)-5-amino-4-(N-succinocarboxamide)-imidazole. ATP + 1-(5-Phospho-D-ribosyl)-5-amino-4-imidazolecarboxylate + L-Aspartate <=> ADP + Orthophosphate + 1-(5'-Phosphoribosyl)-5-amino-4-(N-succinocarboxamide)-imidazole (R04591, EC 6.3.2.6). Catalysed by phosphoribosylaminoimidazole-succinocarboxamide synthase: SD837_17025.
- 1-(5'-Phosphoribosyl)-5-amino-4-(N-succinocarboxamide)-imidazole <=> 1-(5'-Phosphoribosyl)-5-amino-4-imidazolecarboxamide. 1-(5'-Phosphoribosyl)-5-amino-4-(N-succinocarboxamide)-imidazole <=> Fumarate + 1-(5'-Phosphoribosyl)-5-amino-4-imidazolecarboxamide (R04559, EC 4.3.2.2). Catalysed by adenylosuccinate lyase: purB (SD837_11835).
- 1-(5'-Phosphoribosyl)-5-amino-4-imidazolecarboxamide <=> 1-(5'-Phosphoribosyl)-5-formamido-4-imidazolecarboxamide. 10-Formyltetrahydrofolate + 1-(5'-Phosphoribosyl)-5-amino-4-imidazolecarboxamide <=> Tetrahydrofolate + 1-(5'-Phosphoribosyl)-5-formamido-4-imidazolecarboxamide (R04560, EC 2.1.2.3). Catalysed by phosphoribosylaminoimidazolecarboxamide formyltransferase / IMP cyclohydrolase: SD837_01835.
- 2-Octaprenyl-6-methoxy-1,4-benzoquinone <=> 2-Octaprenyl-3-methyl-6-methoxy-1,4-benzoquinone. 2-Octaprenyl-6-methoxy-1,4-benzoquinone + S-Adenosyl-L-methionine <=> 2-Octaprenyl-3-methyl-6-methoxy-1,4-benzoquinone + S-Adenosyl-L-homocysteine (R04990). Catalysed by demethylmenaquinone methyltransferase / 2-methoxy-6-polyprenyl-1,4-benzoquinol methylase: SD837_09400.
- UDP-glucose <=> D-Glucose 1-phosphate. UTP + D-Glucose 1-phosphate <=> Diphosphate + UDP-glucose (R00289, EC 2.7.7.9). Catalysed by UTP--glucose-1-phosphate uridylyltransferase: galU (SD837_09645).
- D-Fructose <=> D-Fructose 6-phosphate. ATP + D-Fructose <=> ADP + D-Fructose 6-phosphate (R00760, EC 2.7.1.4). Catalysed by fructokinase: SD837_06155.
- UDP-glucose <=> Sucrose 6'-phosphate. UDP-glucose + D-Fructose 6-phosphate <=> UDP + Sucrose 6'-phosphate (R00766, EC 2.4.1.14). Catalysed by sucrose-phosphate synthase: SD837_05355.
- Sucrose <=> D-Fructose. Sucrose + H2O <=> D-Fructose + D-Glucose (R00801, EC 3.2.1.20). Catalysed by alpha-glucosidase: SD837_15710.

Other genes on the map:
- plsX (SD837_03670): (GenBank) phosphate acyltransferase PlsX [K03621; EC 2.3.1.274]

Modules complete in this genome:
- Lysine biosynthesis, DAP aminotransferase pathway, aspartate => lysine (M00527)
- Valine/isoleucine biosynthesis, pyruvate => valine / 2-oxobutanoate => isoleucine (M00019)
- Cysteine biosynthesis, serine => cysteine (M00021)
- Shikimate pathway, phosphoenolpyruvate + erythrose-4P => chorismate (M00022)
- Tryptophan biosynthesis, chorismate => tryptophan (M00023)
- Pantothenate biosynthesis, valine/L-aspartate => pantothenate (M00119)
- Leucine biosynthesis, 2-oxoisovalerate => 2-oxoisocaproate (M00432)
- dTDP-L-Rha biosynthesis, Glc-1P => dTDP-L-Rha (M00793)
